Inositol phosphate metabolism in an organism or community that the file does not name
Subsystem of SRR9222316.asm1 (Gibbons-Lab/2021_microbiome_course_data), a genome-scale metabolic model of an organism or community that the file does not name. It holds 3 reactions and 2 genes.
The model file names no subsystems; reactions are grouped by the subsystem or pathway that their identifiers have in BiGG, VMH, KEGG or MetaCyc, so a group may be only a fragment of its pathway.

- D-Glucose 6-phosphate → 1D-myo-Inositol 1-phosphate in the cytosol. Myo Inositol 1 phosphate synthase (EC 5.5.1.4), encoded by k141_76_124. MetaNetX MNXR101571.
- D-Glucose 6-phosphate ⇌ 1D-myo-Inositol 3-phosphate in the cytosol. 1D-myo-inositol-3-phosphate lyase (isomerizing) (EC 5.5.1.4), no gene assigned. Rhea 10716, 10717; KEGG R07324; MetaNetX MNXR101575.
- H2O + 1D-myo-Inositol 3-phosphate → Myo-Inositol + Phosphate in the cytosol. 1D-myo-Inositol 3-phosphate phosphohydrolase (EC 3.1.3.25), encoded by k141_76_183. Rhea 30739, 30740; KEGG R01187; MetaNetX MNXR101574.

Genes: k141_76_124, k141_76_183